D-Glutamine and D-glutamate metabolism in Gardnerella vaginalis
Subsystem of 2702.519 (emmamglass/bacterialvaginosis_interactions), a genome-scale metabolic model of Gardnerella vaginalis. It holds 3 reactions and 5 genes.
The model file names no subsystems; reactions are grouped by the subsystem or pathway that their identifiers have in BiGG, VMH, KEGG or MetaCyc, so a group may be only a fragment of its pathway.
Identifiers like gvg:HMPREF0421_20475 are KEGG genes, often of other species, which seem to stand in for this genome's matching genes.

1. UDP-N-acetylmuramate:L-alanine ligase (ADP-forming) (rxn02286_c), EC 6.3.2.8
   L-Alanine + ATP + UDP-MurNAc → UDP-N-acetylmuramoyl-L-alanine + ADP + Phosphate + H+  (cytosol)
   Genes: gvg:HMPREF0421_20475 or ndk:I601_2734

2. UDP-N-acetylmuramoyl-L-alanine:D-glutamate ligase(ADP-forming) (rxn02008_c), EC 6.3.2.9
   UDP-N-acetylmuramoyl-L-alanine + ATP + D-Glutamate → UDP-N-acetylmuramoyl-L-alanyl-D-glutamate + ADP + Phosphate + H+  (cytosol)
   Genes: jli:EXU32_08840 or gvg:HMPREF0421_20472

3. Glutamate Racemase (rxn00193_c), EC 5.1.1.3
   L-Glutamate ⇌ D-Glutamate  (cytosol)
   Genes: gvg:HMPREF0421_20490

Genes: gvg:HMPREF0421_20475, ndk:I601_2734, gvg:HMPREF0421_20490, jli:EXU32_08840, gvg:HMPREF0421_20472